One subsystem of KBase model GCF_000321415.2, a genome-scale metabolic model of Thioalkalivibrio nitratireducens DSM 14787: 8 reactions and 8 genes.
The model file names no subsystems; reactions are grouped by the subsystem or pathway that their identifiers have in BiGG, VMH, KEGG or MetaCyc, so a group may be only a fragment of its pathway.

reaction | equation | compartment | EC | gene rule | PMID
acetyl-CoA:3-methyl-2-oxobutanoate C-acetyltransferase (thioester-hydrolysing, carboxymethyl-forming) | H2O + Acetyl-CoA + 3-Methyl-2-oxobutanoate => CoA + H+ + 2-Isopropylmalate | cytosol | 2.3.3.13, 4.1.3.12 | TVNIR_RS15235 | -
2-Isopropylmalate hydro-lyase | 2-Isopropylmalate <=> H2O + 2-Isopropylmaleate | cytosol | 4.2.1.33 | TVNIR_RS05645 or TVNIR_RS05640 or (TVNIR_RS05645 and TVNIR_RS05640) | -
3-Isopropylmalate hydro-lyase | 3-Isopropylmalate <=> H2O + 2-Isopropylmaleate | cytosol | 4.2.1.33 | TVNIR_RS05645 or TVNIR_RS05640 or (TVNIR_RS05645 and TVNIR_RS05640) | -
(S)-2-Aceto-2-hydroxybutanoate:NADP+ oxidoreductase (isomerizing) | 2-Aceto-2-hydroxybutanoate <=> (R)-3-Hydroxy-3-methyl-2-oxopentanoate | cytosol | 1.1.1.86, 5.4.99.3 | TVNIR_RS15250 | -
(R)-2,3-Dihydroxy-3-methylpentanoate:NADP+ oxidoreductase (isomerizing) | NADP + 2,3-Dihydroxy-3-methylvalerate <=> NADPH + H+ + (R)-3-Hydroxy-3-methyl-2-oxopentanoate | cytosol | 1.1.1.86 | TVNIR_RS15250 | -
3-Isopropylmalate:NAD+ oxidoreductase | NAD + 3-Isopropylmalate <=> NADH + H+ + 2-isopropyl-3-oxosuccinate | cytosol | 1.1.1.85 | TVNIR_RS05650 | -
(R)-2,3-Dihydroxy-3-methylpentanoate hydro-lyase | 2,3-Dihydroxy-3-methylvalerate => H2O + 3MOP | cytosol | 4.2.1.9 | TVNIR_RS14505 and TVNIR_RS13690 and TVNIR_RS02110 | -
(R)-2,3-Dihydroxy-3-methylbutanoate:NADP+ oxidoreductase (isomerizing) | NADP + 2,3-Dihydroxy-isovalerate <=> NADPH + H+ + 2-Oxo-3-hydroxyisovalerate | cytosol | 1.1.1.86 | TVNIR_RS15250 | -

Genes: TVNIR_RS15235, TVNIR_RS15250, TVNIR_RS05645, TVNIR_RS05640, TVNIR_RS05650, TVNIR_RS14505, TVNIR_RS13690, TVNIR_RS02110

Subsystem: Valine, leucine and isoleucine biosynthesis